Organism: Saccharomyces cerevisiae
Category: Metabolite Pathway / Metabolic

Summary
The biosynthesis of cardiolipin (CL) begins in the endoplasmic reticulum. Glycerone phosphate interacts with an NADPH resulting in the release of NADP and glycerol 3-phosphate. Glycerol 3-phosphate reacts with glycerol-3-phosphate O-acyltransferase resulting in the release of 1-acyl-sn-glycerol 3-phosphate (lysophosphatidic acid or LysoPA). The resulting compound reacts with an acyl-CoA via lysophosphatidate acyltransferase, resulting in the release of a phosphatidic acid (PA or 1,2-diacyl-sn-glycerol 3-phosphate). Phosphatidic acid is transported to the mitochondrial outer membrane. Once in, it gets transported into the mitochondrial inner membrane. The phosphatidic acid reacts with cytidine triphosphate through a phosphatidate cytidyltransferase resulting in the release of a CDP-diacylglycerol (CDP-DG). The resulting compound reacts with a glycerol 3-phosphate through a CDP-diacylglycerol-glycerol-3-phosphate 3-phosphatidyltransferase resulting in the release of cytidine monophosphate and phosphatidylglycerophosphate (PGP). PGP reacts with phosphatidylglycerophosphatase GEP4 resulting in the release of phosphatidylglycerol (PG). PG reacts with a CDP-DG through a cardiolipin synthase resulting in the release of CL and cytidine monophosphate. Cardiolipin remodelling begins with the removal of an acyl chain to form 1-monolysocardiolipin (1-MLCL) via the lipase Cld1p. This is followed by the enzyme Taz1p transferring an acyl chain from a phospholipid (e.g. phosphatidylcholine) to reform cardiolipin.

Proteins
Glycerol-3-phosphate O-acyltransferase 2 (GPT2, P36148); Glycerol-3-phosphate O-acyltransferase 1 (SCT1, P32784); acyl-CoA:lyso-phospholipid acyltransferase (ALE1, Q08548); Probable 1-acyl-sn-glycerol-3-phosphate acyltransferase (SLC1, P33333); Lipase 4 (TGL4, P36165); Lysophosphatidic acid:oleoyl-CoA acyltransferase 1 (LOA1, Q06508); Lipase 5 (TGL5, Q12043); CDP-diacylglycerol--glycerol-3-phosphate 3-phosphatidyltransferase (PGS1, P25578); Phosphatidate cytidylyltransferase, mitochondrial (TAM41, P53230); Phosphatidylglycerophosphatase GEP4, mitochondrial (GEP4, P38812); Protein UPS1, mitochondrial (UPS1, Q05776); Mitochondrial distribution and morphology protein 34 (MDM34, P53083); Phosphatidate cytidylyltransferase (CDS1, P38221); Mitochondrial distribution and morphology protein 35 (MDM35, O60200); Maintenance of mitochondrial morphology protein 1 (MMM1, P41800); Mitochondrial distribution and morphology protein 10 (MDM10, P18409); Mitochondrial distribution and morphology protein 12 (MDM12, Q92328); Cardiolipin synthase (CMP-forming) (CRD1, Q07560); lipase Cldp1 (CENPK1137D_3078, N1P9W4); transacylase Taz1p (CENPK1137D_1833, N1NWI7)

Metabolites
(2E)-Hexadecenoyl-CoA; 1-MLCL(0:0/16:0/16:0/16:0); 1-palmitoylglycerol 3-phosphate; 2-MLCL(16:0/16:0/16:0/0:0); CDP-DG(12:0/14:1(11Z)); CDP-DG(16:0/24:0); CL(12:0/14:1(11Z)/16:0/24:0); Coenzyme A; Cytidine monophosphate; Cytidine triphosphate; Glycerol 3-phosphate; Glycerone phosphate; Hydrogen Ion; NADP; NADPH; PA(12:0/14:1(11Z)); PG(16:0/16:0); PGP(16:0/16:0); Palmityl-CoA; Phosphate; Pyrophosphate; Water

Steps
1. Hydrogen Ion + Glycerone phosphate + NADPH => NADP + Glycerol 3-phosphate
2. (2E)-Hexadecenoyl-CoA + Glycerol 3-phosphate => Coenzyme A + 1-palmitoylglycerol 3-phosphate; enzyme: Glycerol-3-phosphate O-acyltransferase (GPT2, SCT1)
3. Palmityl-CoA + 1-palmitoylglycerol 3-phosphate => Coenzyme A + PA(12:0/14:1(11Z)); enzyme: oleoyl-CoA: lysophosphatidate acyltransferase (LOA1, ALE1, TGL4, SLC1, TGL5)
4. Transport: PA(12:0/14:1(11Z)) [Endoplasmic Reticulum] => PA(12:0/14:1(11Z)) [Mitochondrial Outer Membrane]; transporter: ERMES COMPLEX (MMM1, MDM12, MDM10, MDM34)
5. Transport: PA(12:0/14:1(11Z)) [Mitochondrial Outer Membrane] => PA(12:0/14:1(11Z)) [Inner Membrane]; transporter: Ups1/Mdm35p heterodimer (UPS1, MDM35)
6. PA(12:0/14:1(11Z)) + Cytidine triphosphate + Hydrogen Ion => CDP-DG(12:0/14:1(11Z)) + Pyrophosphate; enzyme: Phosphatidate cytidylyltransferase (CDS1, TAM41); EC 2.7.7.41
7. CDP-DG(12:0/14:1(11Z)) + Glycerol 3-phosphate => Cytidine monophosphate + PGP(16:0/16:0) + Hydrogen Ion; enzyme: CDP-diacylglycerol--glycerol-3-phosphate 3-phosphatidyltransferase (PGS1); EC 2.7.8.5
8. Water + PGP(16:0/16:0) => PG(16:0/16:0) + Phosphate; enzyme: Phosphatidylglycerophosphatase GEP4, mitochondrial (GEP4); EC 3.1.3.27
9. PG(16:0/16:0) + CDP-DG(16:0/24:0) => Cytidine monophosphate + Hydrogen Ion + CL(12:0/14:1(11Z)/16:0/24:0); enzyme: Cardiolipin synthase (CMP-forming) (CRD1); EC 2.7.8.41
10. CL(12:0/14:1(11Z)/16:0/24:0) => CL(12:0/14:1(11Z)/16:0/24:0) (the change is not specified)
11. CL(12:0/14:1(11Z)/16:0/24:0) => 1-MLCL(0:0/16:0/16:0/16:0); enzyme: lipase Cldp1 (CENPK1137D_3078)
12. 1-MLCL(0:0/16:0/16:0/16:0) => 2-MLCL(16:0/16:0/16:0/0:0)
13. 2-MLCL(16:0/16:0/16:0/0:0) => 2-MLCL(16:0/16:0/16:0/0:0) (the change is not specified)
14. 2-MLCL(16:0/16:0/16:0/0:0) => CL(12:0/14:1(11Z)/16:0/24:0); enzyme: transacylase Taz1p (CENPK1137D_1833)

References
PMID 8196651, PMID 7961476, PMID 15210723, PMID 7476212, PMID 8789261, PMID 9169874, PMID 11544256, PMID 8196765, PMID 24374639, PMID 7608137, PMID 1332308, PMID 8972579, PMID 8203164

Pathway: Cardiolipin Biosynthesis CL(12:0/14:1(11Z)/16:0/24:0) (SMP0005628, PW006426)